AGORA2 Streptococcus mutans TCI 78: Transport, extracellular
Organism: Streptococcus mutans TCI 78
146 reactions and 93 genes.

reaction | equation | compartment | EC | gene rule | PMID
4ABZt2: 4-aminobenzoic acid transport via proton symport | 4-Aminobenzoate [extracellular space] + H+ [extracellular space] => 4-Aminobenzoate [cytosol] + H+ [cytosol] | several | - | - | -
ACALDt: Acetaldehyde Reversible Transport | Acetaldehyde [extracellular space] <=> Acetaldehyde [cytosol] | several | - | - | -
ACGAMt2: N-acetylglucosamine transport via proton symport irreversible | N-acetyl-D-glucosamine [extracellular space] + H+ [extracellular space] => N-acetyl-D-glucosamine [cytosol] + H+ [cytosol] | several | - | - | -
ACGApts: N-Acetyl-D-glucosamine transport via PEP:Pyr PTS | N-acetyl-D-glucosamine [extracellular space] + Phosphoenolpyruvate [cytosol] => N-acetyl-D-glucosamine 6-phosphate(2-) [cytosol] + Pyruvate [cytosol] | several | 2.7.1.69 | K5C_RS0103065 and unknown genes | -
ACTNdiff: R acetoin diffusion | (R)-Acetoin [extracellular space] <=> (R)-Acetoin [cytosol] | several | - | - | -
ACtr: acetate transporter | Acetate [extracellular space] <=> Acetate [cytosol] | several | - | - | -
ADEt2: adenine transport in via proton symport | Adenine [extracellular space] + H+ [extracellular space] => Adenine [cytosol] + H+ [cytosol] | several | - | - | -
ALAASPabc: L-alanyl-L-aspartate transport via ABC system | L-alanyl-L-aspartate [extracellular space] + ATP [cytosol] + H2O [cytosol] => ADP [cytosol] + L-alanyl-L-aspartate [cytosol] + H+ [cytosol] + phosphate [cytosol] | several | - | K5C_RS0101120 or K5C_RS0101110 or K5C_RS0101115 or K5C_RS0101100 | -
ALAGLNabc: L-alanyl-L-glutamine transport via ABC system | L-alanyl-L-glutamine [extracellular space] + ATP [cytosol] + H2O [cytosol] => ADP [cytosol] + L-alanyl-L-glutamine [cytosol] + H+ [cytosol] + phosphate [cytosol] | several | - | K5C_RS0101120 or K5C_RS0101110 or K5C_RS0101115 or K5C_RS0101100 | -
ALAGLUabc: L-alanyl-L-glutamate transport via ABC system | L-alanyl-L-glutamate [extracellular space] + ATP [cytosol] + H2O [cytosol] => ADP [cytosol] + L-alanyl-L-glutamate [cytosol] + H+ [cytosol] + phosphate [cytosol] | several | - | K5C_RS0101120 or K5C_RS0101110 or K5C_RS0101115 or K5C_RS0101100 | -
ALAGLYabc: L-alanylglycine transport via ABC system | L-alanylglycine [extracellular space] + ATP [cytosol] + H2O [cytosol] => ADP [cytosol] + L-alanylglycine [cytosol] + H+ [cytosol] + phosphate [cytosol] | several | - | K5C_RS0101120 or K5C_RS0101110 or K5C_RS0101115 or K5C_RS0101100 | -
ALAHISabc: L-alanyl-L-histidine transport via ABC system | L-alanyl-L-histidine [extracellular space] + ATP [cytosol] + H2O [cytosol] => ADP [cytosol] + L-alanyl-L-histidine [cytosol] + H+ [cytosol] + phosphate [cytosol] | several | - | K5C_RS0101120 or K5C_RS0101110 or K5C_RS0101115 or K5C_RS0101100 | -
ALALEUabc: L-alanyl-L-leucine transport via ABC system | L-alanyl-L-leucine [extracellular space] + ATP [cytosol] + H2O [cytosol] => ADP [cytosol] + L-alanyl-L-leucine [cytosol] + H+ [cytosol] + phosphate [cytosol] | several | - | K5C_RS0101120 or K5C_RS0101110 or K5C_RS0101115 or K5C_RS0101100 | -
ALATHRabc: L-alanyl-L-threonine transport via ABC system | L-alanyl-L-threonine [extracellular space] + ATP [cytosol] + H2O [cytosol] => ADP [cytosol] + L-alanyl-L-threonine [cytosol] + H+ [cytosol] + phosphate [cytosol] | several | - | K5C_RS0101120 or K5C_RS0101110 or K5C_RS0101115 or K5C_RS0101100 | -
ALAt2r: L-Alanine Reversible Transport via Proton Symport | L-alanine [extracellular space] + H+ [extracellular space] <=> L-alanine [cytosol] + H+ [cytosol] | several | - | - | -
ARBTpts: arbutin transport via PEP:Pyr PTS | Arbutin [extracellular space] + Phosphoenolpyruvate [cytosol] => Arbutin 6-phosphate [cytosol] + Pyruvate [cytosol] | several | - | K5C_RS0103065 and K5C_RS0104380 and K5C_RS0104380 and unknown gene and K5C_RS0104380 | -
ARBabc: L-arabinose transport via ABC system | L-arabinose [extracellular space] + ATP [cytosol] + H2O [cytosol] => ADP [cytosol] + L-arabinose [cytosol] + H+ [cytosol] + phosphate [cytosol] | several | 3.6.3.17 | (K5C_RS0103965 and K5C_RS0103955 and K5C_RS0103960) or (K5C_RS0103975 or K5C_RS0107050) | -
ARGt2r: L-arganine reversible transport via proton symport | L-arginine [extracellular space] + H+ [extracellular space] <=> L-arginine [cytosol] + H+ [cytosol] | several | - | - | -
ARSENBabc: arsenobetaine transport in via ABC system | Arsenobetaine [extracellular space] + ATP [cytosol] + H2O [cytosol] => ADP [cytosol] + Arsenobetaine [cytosol] + H+ [cytosol] + phosphate [cytosol] | several | - | K5C_RS0104815 and K5C_RS0104815 and K5C_RS0104820 | -
ASPt2r: L-aspartate reversible transport via proton symport | L-aspartate [extracellular space] + H+ [extracellular space] <=> L-aspartate [cytosol] + H+ [cytosol] | several | - | - | -
BTNabc: Biotin transport via ABC system | ATP [cytosol] + Biotin [extracellular space] + H2O [cytosol] => ADP [cytosol] + Biotin [cytosol] + H+ [cytosol] + phosphate [cytosol] | several | - | K5C_RS0108180 | -
BUTSO3abc: butanesulfonate transport via ABC system | ATP [cytosol] + butanesulfonate [extracellular space] + H2O [cytosol] => ADP [cytosol] + butanesulfonate [cytosol] + H+ [cytosol] + phosphate [cytosol] | several | - | K5C_RS0102950 and unknown genes | -
BZAMt2r: Benzamide transport via proton symport | Benzamide [extracellular space] + H+ [extracellular space] <=> Benzamide [cytosol] + H+ [cytosol] | several | - | - | -
BZte: beta-glucuronidase reaction product export Benzoate | benzoate [cytosol] => benzoate [extracellular space] | several | - | - | -
CAt4i: Calcium transport via proton antiport, irreversible | calcium(2+) [extracellular space] + H+ [cytosol] => calcium(2+) [cytosol] + H+ [extracellular space] | several | - | - | -
CD2abc1: cadmium transport out via ABC system | ATP [cytosol] + Cadmium [cytosol] + H2O [cytosol] => ADP [cytosol] + Cadmium [extracellular space] + H+ [cytosol] + phosphate [cytosol] | several | 3.6.3.3, 3.6.3.46 | K5C_RS0109180 | -
CELBpts: cellobiose transport via PEPPyr PTS | cellobiose [extracellular space] + Phosphoenolpyruvate [cytosol] => 6-Phospho-beta-D-glucosyl-(1,4)-D-glucose [cytosol] + Pyruvate [cytosol] | several | - | (K5C_RS0107165 and K5C_RS0107155) or K5C_RS0107175 | -
CGLYabc: L-cysteinylglycine transport via ABC system | ATP [cytosol] + L-cysteinylglycine [extracellular space] + H2O [cytosol] => ADP [cytosol] + L-cysteinylglycine [cytosol] + H+ [cytosol] + phosphate [cytosol] | several | - | K5C_RS0101120 or K5C_RS0101110 or K5C_RS0101115 or K5C_RS0101100 | -
CHLabc: choline transport via ABC system | ATP [cytosol] + Choline [extracellular space] + H2O [cytosol] => ADP [cytosol] + Choline [cytosol] + H+ [cytosol] + phosphate [cytosol] | several | - | K5C_RS0109465 and K5C_RS0109470 and K5C_RS0109460 and K5C_RS0109475 | -
CHOLabc: Choline ABC transport | ATP [cytosol] + Choline sulfate [extracellular space] + H2O [cytosol] => ADP [cytosol] + Choline sulfate [cytosol] + H+ [cytosol] + phosphate [cytosol] | several | - | K5C_RS0109460 and K5C_RS0109475 and K5C_RS0109470 and K5C_RS0109465 | -
CITt2: citrate transport in via proton symport | Citrate [extracellular space] + H+ [extracellular space] => Citrate [cytosol] + H+ [cytosol] | several | - | I6L88_RS04290 [WP_002263232.1] | -
CO2t: CO2 Transporter via Diffusion | CO2 [extracellular space] <=> CO2 [cytosol] | several | - | - | -
COBALTt5: cobalt transport in/out via permease (no H+) | Co2+ [cytosol] <=> Co2+ [extracellular space] | several | - | K5C_RS0108310 | -
CRNabc: L-carnitine transport via ABC system | ATP [cytosol] + L-Carnitine [extracellular space] + H2O [cytosol] => ADP [cytosol] + L-Carnitine [cytosol] + H+ [cytosol] + phosphate [cytosol] | several | - | K5C_RS0109465 and K5C_RS0109470 and K5C_RS0109460 and K5C_RS0109475 | -
CTBTabc: Crotono-betaine ABC transport | ATP [cytosol] + crotonobetaine [extracellular space] + H2O [cytosol] => ADP [cytosol] + crotonobetaine [cytosol] + H+ [cytosol] + phosphate [cytosol] | several | - | K5C_RS0104820 and K5C_RS0104815 and K5C_RS0104815 | -
CYSabc: L-cysteine transport via ABC system | ATP [cytosol] + L-cysteine [extracellular space] + H2O [cytosol] => ADP [cytosol] + L-cysteine [cytosol] + H+ [cytosol] + phosphate [cytosol] | several | 3.6.3.21 | K5C_RS0102050 or K5C_RS0108635 | -
DACTt3: diacetyl transport out via proton antiport | Diacetyl [cytosol] + H+ [extracellular space] => Diacetyl [extracellular space] + H+ [cytosol] | several | - | - | -
DFDCYTDabc: Gemcitabine (2,2-difluorodeoxycytidine) Purine nucleoside ABC transporter | ATP [cytosol] + Gemcitabine [extracellular space] + H2O [cytosol] => ADP [cytosol] + Gemcitabine [cytosol] + H+ [cytosol] + phosphate [cytosol] | several | - | 1074105.3.957_25.peg or 1074105.3.958_24.peg or 1074105.3.959_23.peg or 1074105.3.960_22.peg | -
DFDURIte: 2,2-Difluorodeoxyuridine export | 2,2-Difluorodeoxyuridine [cytosol] => 2,2-Difluorodeoxyuridine [extracellular space] | several | - | 1074105.3.957_25.peg or 1074105.3.958_24.peg or 1074105.3.959_23.peg or 1074105.3.960_22.peg | -
ETHSO3abc: ethanesulfonate transport via ABC system | ATP [cytosol] + ethanesulfonate [extracellular space] + H2O [cytosol] => ADP [cytosol] + ethanesulfonate [cytosol] + H+ [cytosol] + phosphate [cytosol] | several | - | K5C_RS0102950 and unknown genes | -
ETOHt2r: ethanol reversible transport via proton symport | Ethanol [extracellular space] + H+ [extracellular space] <=> Ethanol [cytosol] + H+ [cytosol] | several | - | - | -
FE2abc: iron (II) transport via ABC system | ATP [cytosol] + Fe2+ [extracellular space] + H2O [cytosol] => ADP [cytosol] + Fe2+ [cytosol] + H+ [cytosol] + phosphate [cytosol] | several | - | K5C_RS0102570 | -
FE3abc: iron (III) transport via ABC system | ATP [cytosol] + Fe3+ [extracellular space] + H2O [cytosol] => ADP [cytosol] + Fe3+ [cytosol] + H+ [cytosol] + phosphate [cytosol] | several | 3.6.3.30 | - | -
FECRMabc: Ferrichrome transport via ABC module | ATP [cytosol] + Ferrichrome [extracellular space] + H2O [cytosol] => ADP [cytosol] + Ferrichrome [cytosol] + H+ [cytosol] + phosphate [cytosol] | several | - | unknown genes and K5C_RS0104460 and unknown gene | -
FEDCabc: iron (III) dicitrate transport via ABC system | ATP [cytosol] + 2 Citrate [extracellular space] + Fe3+ [extracellular space] + H2O [cytosol] => ADP [cytosol] + 2 Citrate [cytosol] + Fe3+ [cytosol] + H+ [cytosol] + phosphate [cytosol] | several | - | K5C_RS0104455 | -
FOLabc: Folate transport via ECF transporter | ATP [cytosol] + Folate [extracellular space] + H2O [cytosol] => ADP [cytosol] + Folate [cytosol] + H+ [cytosol] + phosphate [cytosol] | several | - | - | -
FORt: formate transport via diffusion | Formate [extracellular space] <=> Formate [cytosol] | several | - | - | -
FRUpts: D-fructose transport via PEP:Pyr PTS | D-Fructose [extracellular space] + Phosphoenolpyruvate [cytosol] => D-Fructose 1-phosphate [cytosol] + Pyruvate [cytosol] | several | - | K5C_RS0103065 and unknown gene and K5C_RS0103920 and K5C_RS0103920 and K5C_RS0103920 | -
FRUt1r: Transport of D-Fructose via Uniport | D-Fructose [extracellular space] <=> D-Fructose [cytosol] | several | - | - | -
GALTpts: Galactitol transport via PEP:Pyr PTS | galactitol [extracellular space] + Phosphoenolpyruvate [cytosol] => Galactitol 1-phosphate [cytosol] + Pyruvate [cytosol] | several | - | K5C_RS0103065 and unknown genes | -
GALabc: D-galactose transport via ABC system | ATP [cytosol] + D-Galactose [extracellular space] + H2O [cytosol] => ADP [cytosol] + D-Galactose [cytosol] + H+ [cytosol] + phosphate [cytosol] | several | 3.6.3.17 | - | -
GAMpts: D-glucosamine transport via PEP:Pyr PTS | D-Glucosamine [extracellular space] + Phosphoenolpyruvate [cytosol] => D-Glucosamine 6-phosphate [cytosol] + Pyruvate [cytosol] | several | - | unknown gene and K5C_RS0103065 | -
GBBTNabc: gbbtn[c] ABC transport | ATP [cytosol] + gamma-butyrobetaine [extracellular space] + H2O [cytosol] => ADP [cytosol] + gamma-butyrobetaine [cytosol] + H+ [cytosol] + phosphate [cytosol] | several | - | K5C_RS0104815 and K5C_RS0104820 and K5C_RS0104815 | -
GLCabc: D-glucose transport via ABC system | ATP [cytosol] + D-glucose [extracellular space] + H2O [cytosol] => ADP [cytosol] + D-glucose [cytosol] + H+ [cytosol] + phosphate [cytosol] | several | 3.6.3.17 | (K5C_RS0103965 and K5C_RS0103955 and K5C_RS0103960) or (K5C_RS0107050 or K5C_RS0103975) | -
GLCpts: D-glucose transport via PEP:Pyr PTS | D-glucose [extracellular space] + Phosphoenolpyruvate [cytosol] => D-Glucose 6-phosphate [cytosol] + Pyruvate [cytosol] | several | - | unknown genes and K5C_RS0103065 and unknown genes or (K5C_RS0109130 and K5C_RS0109130) | -
GLNabc: L-glutamine transport via ABC system | ATP [cytosol] + L-glutamine [extracellular space] + H2O [cytosol] => ADP [cytosol] + L-glutamine [cytosol] + H+ [cytosol] + phosphate [cytosol] | several | 3.6.3.21 | (K5C_RS0103610 or K5C_RS0104175 or K5C_RS0104180) and (K5C_RS0102560 or K5C_RS0103605) and K5C_RS0103610 | -
GLUt2r: L-glutamate transport via proton symport, reversible | L-glutamate [extracellular space] + H+ [extracellular space] <=> L-glutamate [cytosol] + H+ [cytosol] | several | - | - | -
GLYASNabc: Glycyl-L-asparagine transport via ABC system | ATP [cytosol] + Glycyl-L-asparagine [extracellular space] + H2O [cytosol] => ADP [cytosol] + Glycyl-L-asparagine [cytosol] + H+ [cytosol] + phosphate [cytosol] | several | - | K5C_RS0101120 or K5C_RS0101110 or K5C_RS0101115 or K5C_RS0101100 | -
GLYASPabc: Glycyl-L-aspartate transport via ABC system | ATP [cytosol] + Glycyl-L-aspartate [extracellular space] + H2O [cytosol] => ADP [cytosol] + Glycyl-L-aspartate [cytosol] + H+ [cytosol] + phosphate [cytosol] | several | - | K5C_RS0101120 or K5C_RS0101110 or K5C_RS0101115 or K5C_RS0101100 | -
GLYBabc: Glycine betaine transport via ABC system | ATP [cytosol] + glycine betaine [extracellular space] + H2O [cytosol] => ADP [cytosol] + glycine betaine [cytosol] + H+ [cytosol] + phosphate [cytosol] | several | - | (K5C_RS0104820 and K5C_RS0104815 and K5C_RS0104815) or K5C_RS0104985 or K5C_RS0104980 or K5C_RS0104820 | -
GLYCYSabc: Gly-Cys ABC transporter | ATP [cytosol] + Gly-Cys [extracellular space] + H2O [cytosol] => ADP [cytosol] + Gly-Cys [cytosol] + H+ [cytosol] + phosphate [cytosol] | several | - | K5C_RS0101120 or K5C_RS0101110 or K5C_RS0101115 or K5C_RS0101100 | -
GLYGLNabc: Glycyl-L-glutamine transport via ABC system | ATP [cytosol] + Glycyl-L-glutamine [extracellular space] + H2O [cytosol] => ADP [cytosol] + Glycyl-L-glutamine [cytosol] + H+ [cytosol] + phosphate [cytosol] | several | - | K5C_RS0101120 or K5C_RS0101110 or K5C_RS0101115 or K5C_RS0101100 | -
GLYGLUabc: Glycyl-L-glutamate transport via ABC system | ATP [cytosol] + Glycyl-L-glutamate [extracellular space] + H2O [cytosol] => ADP [cytosol] + Glycyl-L-glutamate [cytosol] + H+ [cytosol] + phosphate [cytosol] | several | - | K5C_RS0101120 or K5C_RS0101110 or K5C_RS0101115 or K5C_RS0101100 | -
GLYLEUPEPT1tc: Transport of Glycylleucine by the Apical Pept1 Amino Acid Transporters | Glycylleucine [extracellular space] + H+ [extracellular space] => Glycylleucine [cytosol] + H+ [cytosol] | several | - | K5C_RS0101120 or K5C_RS0101110 or K5C_RS0101115 or K5C_RS0101100 | -
GLYMETabc: Glycyl-L-methionine transport via ABC system | ATP [cytosol] + Glycyl-L-methionine [extracellular space] + H2O [cytosol] => ADP [cytosol] + Glycyl-L-methionine [cytosol] + H+ [cytosol] + phosphate [cytosol] | several | - | K5C_RS0101120 or K5C_RS0101110 or K5C_RS0101115 or K5C_RS0101100 | -
GLYPHEabc: Glycyl-L-phenylalanine transport via ABC system | ATP [cytosol] + Glycylphenylalanine [extracellular space] + H2O [cytosol] => ADP [cytosol] + Glycylphenylalanine [cytosol] + H+ [cytosol] + phosphate [cytosol] | several | - | K5C_RS0101120 or K5C_RS0101110 or K5C_RS0101115 or K5C_RS0101100 | -
GLYPROabc: Glycyl-L-proline transport via ABC system | ATP [cytosol] + Glycylproline [extracellular space] + H2O [cytosol] => ADP [cytosol] + Glycylproline [cytosol] + H+ [cytosol] + phosphate [cytosol] | several | - | K5C_RS0101120 or K5C_RS0101110 or K5C_RS0101115 or K5C_RS0101100 | -
GLYTYRabc: Glycyl-L-tyrosine transport via ABC system | ATP [cytosol] + Glycyl-L-tyrosine [extracellular space] + H2O [cytosol] => ADP [cytosol] + Glycyl-L-tyrosine [cytosol] + H+ [cytosol] + phosphate [cytosol] | several | - | K5C_RS0101120 or K5C_RS0101110 or K5C_RS0101115 or K5C_RS0101100 | -
GUAt2: guanine transport in via proton symport | Guanine [extracellular space] + H+ [extracellular space] => Guanine [cytosol] + H+ [cytosol] | several | - | - | -
H2Ot: H2O Transport via Diffusion | H2O [extracellular space] <=> H2O [cytosol] | several | - | - | -
HEMEti: Heme transport via ABC system | ATP [cytosol] + H2O [cytosol] + Protoheme [extracellular space] => ADP [cytosol] + H+ [cytosol] + Protoheme [cytosol] + phosphate [cytosol] | several | 3.6.3.41 | - | -
HEXSabc: hexanesulfonate transport via ABC system | ATP [cytosol] + H2O [cytosol] + hexanesulfonate [extracellular space] => ADP [cytosol] + H+ [cytosol] + hexanesulfonate [cytosol] + phosphate [cytosol] | several | - | K5C_RS0102950 and unknown genes | -
HG2abc: Mercury (Hg+2) ABC transporter | ATP [cytosol] + H2O [cytosol] + Hg2+ [cytosol] => ADP [cytosol] + H+ [cytosol] + Hg2+ [extracellular space] + phosphate [cytosol] | several | - | K5C_RS0109180 | -
HISt2r: L-histidine reversible transport via proton symport | H+ [extracellular space] + L-histidine [extracellular space] <=> H+ [cytosol] + L-histidine [cytosol] | several | - | - | -
ILEabc: L-isoleucine transport via ABC system | ATP [cytosol] + H2O [cytosol] + L-isoleucine [extracellular space] => ADP [cytosol] + H+ [cytosol] + L-isoleucine [cytosol] + phosphate [cytosol] | several | - | K5C_RS0107485 or K5C_RS0107495 or K5C_RS0107490 or K5C_RS0107500 | -
INULINabc: Inulin import through ABC transport system | ATP [cytosol] + H2O [cytosol] + Chicory inulin [extracellular space] => ADP [cytosol] + H+ [cytosol] + Chicory inulin [cytosol] + phosphate [cytosol] | several | - | - | -
ISETACabc: isethionate transport via ABC system | ATP [cytosol] + H2O [cytosol] + Isethionic acid [extracellular space] => ADP [cytosol] + H+ [cytosol] + Isethionic acid [cytosol] + phosphate [cytosol] | several | - | unknown genes and K5C_RS0102950 | -
LACpts: Lactose transport via PEP:Pyr PTS | Lactose [extracellular space] + Phosphoenolpyruvate [cytosol] => Lactose 6-phosphate [cytosol] + Pyruvate [cytosol] | several | 2.8.3.1 | K5C_RS0106690 or K5C_RS0106695 or K5C_RS0106690 | -
LCYSTabc: L-cysteate transport via ABC system | L-cysteate(1-) [extracellular space] + ATP [cytosol] + H2O [cytosol] => L-cysteate(1-) [cytosol] + ADP [cytosol] + H+ [cytosol] + phosphate [cytosol] | several | - | unknown genes and K5C_RS0102950 | -
LEUabc: L-leucine transport via ABC system | ATP [cytosol] + H2O [cytosol] + L-leucine [extracellular space] => ADP [cytosol] + H+ [cytosol] + L-leucine [cytosol] + phosphate [cytosol] | several | - | K5C_RS0107485 or K5C_RS0107495 or K5C_RS0107490 or K5C_RS0107500 or K5C_RS0107505 | -
LYSt2r: L-lysine reversible transport via proton symport | H+ [extracellular space] + L-lysine [extracellular space] <=> H+ [cytosol] + L-lysine [cytosol] | several | - | - | -
L_LACt2r: L-Lactate Reversible Transport via Proton Symport | H+ [extracellular space] + L-lactate [extracellular space] <=> H+ [cytosol] + L-lactate [cytosol] | several | - | - | -
MALTHXabc: maltohexaose transport via ABC system | ATP [cytosol] + H2O [cytosol] + Maltohexaose [extracellular space] => ADP [cytosol] + H+ [cytosol] + Maltohexaose [cytosol] + phosphate [cytosol] | several | - | K5C_RS0107040 or K5C_RS0107045 or K5C_RS0107035 | -
MALTTRabc: Maltotriose transport via ABC system | ATP [cytosol] + H2O [cytosol] + maltotriose [extracellular space] => ADP [cytosol] + H+ [cytosol] + maltotriose [cytosol] + phosphate [cytosol] | several | 3.6.3 | unknown gene and K5C_RS0107040 and K5C_RS0107035 and K5C_RS0107045 | -
MALTabc: maltose transport via ABC system | ATP [cytosol] + H2O [cytosol] + Maltose [extracellular space] => ADP [cytosol] + H+ [cytosol] + Maltose [cytosol] + phosphate [cytosol] | several | 3.6.3.19 | (K5C_RS0103960 and K5C_RS0103955 and K5C_RS0103965) or (K5C_RS0103975 or K5C_RS0107050) or (K5C_RS0107035 and K5C_RS0107045 and K5C_RS0107040) | -
MALTpts: maltose transport via PEP:Pyr PTS | Maltose [extracellular space] + Phosphoenolpyruvate [cytosol] => Maltose 6-phosphate [cytosol] + Pyruvate [cytosol] | several | - | unknown gene and K5C_RS0103065 and K5C_RS0109130 and K5C_RS0109130 | -
MANTRabc: mannotriose transport via ABC transporter | ATP [cytosol] + H2O [cytosol] + mannotriose (beta-1,4) [extracellular space] => ADP [cytosol] + H+ [cytosol] + mannotriose (beta-1,4) [cytosol] + phosphate [cytosol] | several | - | - | -
MANabc: mannose transport via ABC transporter | ATP [cytosol] + H2O [cytosol] + D-Mannose [extracellular space] => ADP [cytosol] + H+ [cytosol] + D-Mannose [cytosol] + phosphate [cytosol] | several | - | - | -
MANpts: D-mannose transport via PEP:Pyr PTS | D-Mannose [extracellular space] + Phosphoenolpyruvate [cytosol] => D-Mannose 6-phosphate [cytosol] + Pyruvate [cytosol] | several | - | K5C_RS0108420 or (unknown gene and K5C_RS0108410 and K5C_RS0103065 and K5C_RS0108415 and K5C_RS0108410) | -
MELIBabc: melibiose transport via ABC system (import) | ATP [cytosol] + H2O [cytosol] + Melibiose [extracellular space] => ADP [cytosol] + H+ [cytosol] + Melibiose [cytosol] + phosphate [cytosol] | several | - | - | -
METALAabc: L-methionyl-L-alanine transport via ABC system | ATP [cytosol] + H2O [cytosol] + L-methionyl-L-alanine [extracellular space] => ADP [cytosol] + H+ [cytosol] + L-methionyl-L-alanine [cytosol] + phosphate [cytosol] | several | - | K5C_RS0101120 or K5C_RS0101110 or K5C_RS0101115 or K5C_RS0101100 | -
METDabc: D-methionine transport via ABC system | ATP [cytosol] + H2O [cytosol] + D-Methionine [extracellular space] => ADP [cytosol] + H+ [cytosol] + D-Methionine [cytosol] + phosphate [cytosol] | several | - | K5C_RS0108615 and unknown gene and K5C_RS0108630 | -
METSOX1abc: L-methionine S-oxide transport via ABC system | ATP [cytosol] + H2O [cytosol] + L-Methionine Sulfoxide [extracellular space] => ADP [cytosol] + H+ [cytosol] + L-Methionine Sulfoxide [cytosol] + phosphate [cytosol] | several | - | K5C_RS0108630 and unknown gene and K5C_RS0108615 | -
METSOX2abc: L-methionine R-oxide transport via ABC system | ATP [cytosol] + H2O [cytosol] + L-methionine-R-sulfoxide [extracellular space] => ADP [cytosol] + H+ [cytosol] + L-methionine-R-sulfoxide [cytosol] + phosphate [cytosol] | several | - | K5C_RS0108615 and unknown gene and K5C_RS0108630 | -
METabc: L-methionine transport via ABC system | ATP [cytosol] + H2O [cytosol] + L-methionine [extracellular space] => ADP [cytosol] + H+ [cytosol] + L-methionine [cytosol] + phosphate [cytosol] | several | - | K5C_RS0108630 and unknown gene and K5C_RS0108615 | -
MK7te: Menaquinone secretion (menaquinone 7) | Menaquinone 7 [extracellular space] => Menaquinone 7 [cytosol] | several | - | - | -
MNLpts: mannitol transport via PEP:Pyr PTS | D-Mannitol [extracellular space] + Phosphoenolpyruvate [cytosol] => D-Mannitol 1-phosphate [cytosol] + Pyruvate [cytosol] | several | - | K5C_RS0105370 and K5C_RS0103065 and K5C_RS0105360 and K5C_RS0105370 and unknown gene | -
MNabc: manganese transport via ABC system | ATP [cytosol] + H2O [cytosol] + Mn2+ [extracellular space] => ADP [cytosol] + H+ [cytosol] + Mn2+ [cytosol] + phosphate [cytosol] | several | 3.6.3.35 | K5C_RS0100775 and unknown gene and K5C_RS0100780 and K5C_RS0100785 | -
MNt2: manganese transport in via proton symport | H+ [extracellular space] + Mn2+ [extracellular space] => H+ [cytosol] + Mn2+ [cytosol] | several | - | K5C_RS0103440 | -
MOPSabc: MOPS transport via ABC system | ATP [cytosol] + H2O [cytosol] + 3-(n-Morpholino)Propanesulfonic Acid [extracellular space] => ADP [cytosol] + H+ [cytosol] + 3-(n-Morpholino)Propanesulfonic Acid [cytosol] + phosphate [cytosol] | several | - | unknown genes and K5C_RS0102950 | -
MSO3abc: methanesulfonate transport via ABC system (periplasm) | ATP [cytosol] + H2O [cytosol] + methanesulfonate [extracellular space] => ADP [cytosol] + H+ [cytosol] + methanesulfonate [cytosol] + phosphate [cytosol] | several | - | unknown genes and K5C_RS0102950 | -
NCAMt2r: Nicotinamide transport by proton symport reversible | H+ [cytosol] + Nicotinamide [cytosol] <=> H+ [extracellular space] + Nicotinamide [extracellular space] | several | - | - | -
NH4tb: Transport of Ammonium ion | Ammonium [extracellular space] <=> Ammonium [cytosol] | several | 3.2.1.18 | - | -
NMNP: NMN permease | NMN [extracellular space] => NMN [cytosol] | several | - | K5C_RS0104235 | -
O2t5i: O2 transport in via diffusion | O2 [extracellular space] => O2 [cytosol] | several | - | - | -
PBt: Lead (Pb+2) ABC transporter | ATP [cytosol] + H2O [cytosol] + Lead [cytosol] => ADP [cytosol] + H+ [cytosol] + Lead [extracellular space] + phosphate [cytosol] | several | - | K5C_RS0109180 | -
PHEt2r: L-phenylalanine reversible transport via proton symport | H+ [extracellular space] + L-phenylalanine [extracellular space] <=> H+ [cytosol] + L-phenylalanine [cytosol] | several | - | - | -
PIabc: phosphate transport via ABC system | ATP [cytosol] + H2O [cytosol] + phosphate [extracellular space] => ADP [cytosol] + H+ [cytosol] + 2 phosphate [cytosol] | several | 3.6.3.27 | K5C_RS0105160 and (K5C_RS0105155 or K5C_RS0105150) and K5C_RS0105165 and K5C_RS0105170 | -
PNTOabc: Pantothenate transport via ECF transporter | ATP [cytosol] + H2O [cytosol] + (R)-Pantothenate [extracellular space] => ADP [cytosol] + H+ [cytosol] + phosphate [cytosol] + (R)-Pantothenate [cytosol] | several | - | - | -
PROabc: L-proline transport via ABC system | ATP [cytosol] + H2O [cytosol] + L-proline [extracellular space] => ADP [cytosol] + H+ [cytosol] + phosphate [cytosol] + L-proline [cytosol] | several | - | K5C_RS0104985 or K5C_RS0104980 | -
PTRCabc: Putrescine-ABC transport | ATP [cytosol] + H2O [cytosol] + Putrescine [extracellular space] => ADP [cytosol] + H+ [cytosol] + phosphate [cytosol] + Putrescine [cytosol] | several | 3.6.3.31 | K5C_RS0104365 and K5C_RS0104355 and K5C_RS0104360 and unknown genes and K5C_RS0104370 and unknown gene | -
PYDAMabc: Pyridoxamine transport via ECF transporter | ATP [cytosol] + H2O [cytosol] + Pyridoxamine [extracellular space] => ADP [cytosol] + H+ [cytosol] + phosphate [cytosol] + Pyridoxamine [cytosol] | several | - | - | -
RAFFabc: raffinose transport via ABC system (import) | ATP [cytosol] + H2O [cytosol] + Raffinose [extracellular space] => ADP [cytosol] + H+ [cytosol] + phosphate [cytosol] + Raffinose [cytosol] | several | - | - | -
RIBFLVt2r: riboflavin transport in via proton symport reversible | H+ [extracellular space] + Riboflavin [extracellular space] <=> H+ [cytosol] + Riboflavin [cytosol] | several | - | K5C_RS0107655 | -
SALCpts: salicin transport via PEP:Pyr PTS | Phosphoenolpyruvate [cytosol] + Salicin [extracellular space] => Pyruvate [cytosol] + Salicin 6-phosphate [cytosol] | several | - | unknown gene and K5C_RS0104380 and K5C_RS0103065 and K5C_RS0104380 and K5C_RS0104380 | -
SBTpts: D sorbitol transport via PEPPyr PTS | Phosphoenolpyruvate [cytosol] + D-glucitol [extracellular space] => Pyruvate [cytosol] + D-Sorbitol 6-phosphate [cytosol] | several | - | K5C_RS0103065 and K5C_RS0101370 and K5C_RS0101375 and unknown gene and K5C_RS0101365 | -
SBTt6: D sorbitol transport in via proton symport | H+ [extracellular space] + D-glucitol [extracellular space] <=> H+ [cytosol] + D-glucitol [cytosol] | several | - | - | -
SERt2r: L-serine reversible transport via proton symport | H+ [extracellular space] + L-serine [extracellular space] <=> H+ [cytosol] + L-serine [cytosol] | several | - | - | -
SO4t2: sulfate transport in via proton symport | H+ [extracellular space] + sulfate [extracellular space] <=> H+ [cytosol] + sulfate [cytosol] | several | - | - | -
SPMDabc: spermidine transport via ABC system | ATP [cytosol] + H2O [cytosol] + Spermidine [extracellular space] => ADP [cytosol] + H+ [cytosol] + phosphate [cytosol] + Spermidine [cytosol] | several | 3.6.3.31 | unknown gene and K5C_RS0104360 and K5C_RS0104370 and unknown genes and K5C_RS0104365 and K5C_RS0104355 | -
STYSabc: stachyose transport via ABC system (import) | ATP [cytosol] + H2O [cytosol] + Stachyose [extracellular space] => ADP [cytosol] + H+ [cytosol] + phosphate [cytosol] + Stachyose [cytosol] | several | - | - | -
SUCCt: Succinate transport via diffusion | Succinate [cytosol] <=> Succinate [extracellular space] | several | - | - | -
SUCpts: sucrose transport via PEP:Pyr PTS | Phosphoenolpyruvate [cytosol] + Sucrose [extracellular space] => Pyruvate [cytosol] + Sucrose 6-phosphate [cytosol] | several | 2.7.1.69 | K5C_RS0103065 and K5C_RS0108255 and unknown gene and K5C_RS0108255 | -
SULFACabc: sulfoacetate transport via ABC system | ATP [cytosol] + H2O [cytosol] + sulfoacetate [extracellular space] => ADP [cytosol] + H+ [cytosol] + phosphate [cytosol] + sulfoacetate [cytosol] | several | - | K5C_RS0102950 and unknown genes | -
TAURabc: taurine transport via ABC system | ATP [cytosol] + H2O [cytosol] + Taurine [extracellular space] => ADP [cytosol] + H+ [cytosol] + phosphate [cytosol] + Taurine [cytosol] | several | 3.6.3.36 | unknown genes and K5C_RS0102950 | -
THMt3: Thiamine Transport in via Proton Antiport | H+ [cytosol] + Thiamin [extracellular space] <=> H+ [extracellular space] + Thiamin [cytosol] | several | - | - | -
THRt2r: L-threonine reversible transport via proton symport | H+ [extracellular space] + L-threonine [extracellular space] <=> H+ [cytosol] + L-threonine [cytosol] | several | - | - | -
TREpts: trehalose transport via PEP:Pyr PTS | Phosphoenolpyruvate [cytosol] + Trehalose [extracellular space] => Pyruvate [cytosol] + alpha,alpha-Trehalose 6-phosphate [cytosol] | several | 2.7.1.69 | unknown gene and K5C_RS0109095 and K5C_RS0103065 and K5C_RS0109095 | -
TRPt2r: L-tryptophan reversible transport via proton symport | H+ [extracellular space] + L-tryptophan [extracellular space] <=> H+ [cytosol] + L-tryptophan [cytosol] | several | - | - | -
URAt2r: uracil transport in via proton symport reversible | H+ [extracellular space] + uracil [extracellular space] <=> H+ [cytosol] + uracil [cytosol] | several | - | K5C_RS0103850 | -
VALabc: L-valine transport via ABC system | ATP [cytosol] + H2O [cytosol] + L-valine [extracellular space] => ADP [cytosol] + H+ [cytosol] + phosphate [cytosol] + L-valine [cytosol] | several | - | K5C_RS0107485 or K5C_RS0107495 or K5C_RS0107490 or K5C_RS0107500 | -
XYLTabc: D-xylitol transport via ABC system | ATP [cytosol] + H2O [cytosol] + xylitol [extracellular space] => ADP [cytosol] + H+ [cytosol] + phosphate [cytosol] + xylitol [cytosol] | several | - | - | -
ZNabc: zinc transport via ABC system | ATP [cytosol] + H2O [cytosol] + Zinc [extracellular space] => ADP [cytosol] + H+ [cytosol] + phosphate [cytosol] + Zinc [cytosol] | several | 3.6.3.5 | (K5C_RS0108875 or K5C_RS0101940) and K5C_RS0108870 and unknown gene | -
r2137: Major Facilitator(MFS) TCDB:2.A.1.14.6 | Chloride [extracellular space] <=> Chloride [cytosol] | several | - | K5C_RS0105830 or K5C_RS0105835 | -
t7ACZP: 7-Aminoclonazepam transport, reversible, hypothetical reaction | 7-Aminoclonazepam [extracellular space] <=> 7-Aminoclonazepam [cytosol] | several | - | - | -
tANZP: 7-Amino Nitrozepam transport, reversible, hypothetical reaction | 7-Amino Nitrozepam [extracellular space] <=> 7-Amino Nitrozepam [cytosol] | several | - | - | -
tCAP: Chloramphenicol transport, reversible, hypothetical reaction | Chloramphenicol [extracellular space] <=> Chloramphenicol [cytosol] | several | - | - | -
tCZP: Clonazepam transport, reversible, hypothetical reaction | Clonazepam [extracellular space] <=> Clonazepam [cytosol] | several | - | - | -
tNCAP: Nitrosochloramphenicol transport, reversible, hypothetical reaction | Nitrosochloramphenicol [extracellular space] <=> Nitrosochloramphenicol [cytosol] | several | - | - | -
tNZP: Nitrazepam transport, reversible, hypothetical reaction | Nitrazepam, Benzalin, Neozepam [extracellular space] <=> Nitrazepam, Benzalin, Neozepam [cytosol] | several | - | - | -
Cuabc: Copper transport via ABC system | ATP [cytosol] + Cu2+ [extracellular space] + H2O [cytosol] => ADP [cytosol] + Cu2+ [cytosol] + H+ [cytosol] + phosphate [cytosol] | several | 3.6.3.4 | K5C_RS0109180 or WP_019322805.1 or K5C_RS0101920 | -
Cut1: Copper export via ATPase | ATP [cytosol] + Cu2+ [cytosol] + H2O [cytosol] => ADP [cytosol] + Cu2+ [extracellular space] + H+ [cytosol] + phosphate [cytosol] | several | 3.6.3, 3.6.3.4 | WP_019322805.1 or K5C_RS0101920 or K5C_RS0109180 | -
Kt1r: potassium transport via uniport reversible (facilitated diffusion) | potassium [extracellular space] <=> potassium [cytosol] | several | - | - | -
Kt3: potassium proton antiporter irreversible | H+ [extracellular space] + potassium [cytosol] => H+ [cytosol] + potassium [extracellular space] | several | - | K5C_RS0107685 or (K5C_RS0107010 or K5C_RS0107005 or K5C_RS0107680) | -
MG2abc: magnesium transport via ABC system | ATP [cytosol] + H2O [cytosol] + magnesium [extracellular space] => ADP [cytosol] + H+ [cytosol] + magnesium [cytosol] + phosphate [cytosol] | several | 3.6.3.2 | - | -
MGt5: magnesium transport in/out via permease (no H+) | magnesium [cytosol] <=> magnesium [extracellular space] | several | - | I6L88_RS00540 [WP_002262667.1] or K5C_RS0108310 | -